AGORA2 Staphylococcus epidermidis NIHLM023: Glutathione metabolism
Organism: Staphylococcus epidermidis NIHLM023
10 reactions and 10 genes.

reaction | equation | compartment | EC | gene rule | PMID
(5-Glutamyl)-peptide:amino-acid 5-glutamyltransferase | L-3-Cyanoalanine + L-glutamate + H+ <=> gamma-Glutamyl-beta-cyanoalanine + H2O | cytosol | 2.3.2.2 | WP_002447101.1 | -
(5-Glutamyl)-peptide:amino-acid 5-glutamyltransferase | L-3-Cyanoalanine + L-glutamate + 2 H+ => gamma-Glutamyl-3-aminopropiononitrile + CO2 + H2O | cytosol | 2.3.2.2 | WP_002447101.1 | -
Alanyl Aminopeptidase (Cys-Gly) | L-cysteinylglycine + H2O => L-cysteine + Glycine | cytosol | 3.4.11.1, 3.4.11.2, 3.4.11.23, 3.4.13.-, 3.4.13.18 | (HMPREF9983_RS02950 or WP_002447444.1) or HMPREF9983_RS03125 or HMPREF9983_RS08045 | -
Gamma-Glutamylcysteine Synthetase | ATP + L-cysteine + L-glutamate => ADP + gamma-L-Glutamyl-L-cysteine + H+ + phosphate | cytosol | 6.3.2.2 | - | -
Glutathione Synthetase | ATP + gamma-L-Glutamyl-L-cysteine + Glycine => ADP + Reduced glutathione + H+ + phosphate | cytosol | 6.3.2.3 | - | -
glutathione:NADP+ oxidoreductase (CoA-acylating) | CoA + Reduced glutathione + NADP+ <=> CoA-glutathione + NADPH | cytosol | - | WP_002495974.1 | -
Glutathione: 15-HPETE oxidoreductase | 15(S)-HPETE(1-) + 2 Reduced glutathione <=> Oxidized glutathione + H2O + (15S)-15-Hydroxy-5,8,11-cis-13-trans-eicosatetraenoate | cytosol | - | WP_002447025.1 or WP_002446329.1 | -
Glutathione Peroxidase | 2 Reduced glutathione + Hydrogen peroxide => Oxidized glutathione + 2 H2O | cytosol | 1.11.1.9 | (WP_002446329.1 or WP_002447025.1) or (WP_002446329.1 or WP_002447025.1) | -
Gamma-glutamyltransferase | L-cysteinylglycine + L-glutamate => Reduced glutathione + H2O | cytosol | 2.3.2.2 | WP_002447101.1 | -
trypanothione:hydroperoxide oxidoreductase | N1,N8-Bis(glutathionyl)spermidine + Hydroperoxide <=> H2O + ROH + Trypanothione disulfide | cytosol | - | WP_002447697.1 or WP_002447424.1 | -